Fatty acid elongation in Fusobacterium necrophorum subsp. funduliforme
Subsystem of 143387.63 (emmamglass/PATHGENN), a genome-scale metabolic model of Fusobacterium necrophorum subsp. funduliforme. It holds 8 reactions and 3 genes.
The model file names no subsystems; reactions are grouped by the subsystem or pathway that their identifiers have in BiGG, VMH, KEGG or MetaCyc, so a group may be only a fragment of its pathway.
Gene identifiers with a prefix, such as psyg:AK825_07035, appear to be sequence matches in KEGG and can belong to other species.

1. Enoyl-Coa Hydratase (C8:0), EC 4.2.1.17, 4.2.1.74
   (S)-Hydroxyoctanoyl-CoA <=> (2E)-Octenoyl-CoA + H2O  (cytosol)
   Genes: psyg:AK825_07035

2. Enoyl-Coa Hydratase (C6:0), EC 4.2.1.-, 4.2.1.17, 4.2.1.74
   (S)-Hydroxyhexanoyl-CoA <=> (2E)-Hexenoyl-CoA + H2O  (cytosol)
   Genes: psyg:AK825_07035

3. Enoyl-Coa Hydratase (C14:0), EC 4.2.1.17, 4.2.1.74
   (S)-3-Hydroxytetradecanoyl-CoA <=> (2E)-Tetradecenoyl-CoA + H2O  (cytosol)
   Genes: psyg:AK825_07035

4. Enoyl-Coa Hydratase (C12:0), EC 4.2.1.17, 4.2.1.74
   (S)-3-Hydroxydodecanoyl-CoA <=> (2E)-Dodecenoyl-CoA + H2O  (cytosol)
   Genes: psyg:AK825_07035

5. Enoyl-Coa Hydratase (C10:0), EC 4.2.1.17, 4.2.1.74
   (S)-Hydroxydecanoyl-CoA <=> (2E)-Decenoyl-CoA + H2O  (cytosol)
   Genes: psyg:AK825_07035

6. Enoyl-Coa Hydratase (C16:0), EC 4.2.1.17, 4.2.1.74
   (S)-3-Hydroxyhexadecanoyl-CoA <=> (2E)-Hexadecenoyl-CoA + H2O  (cytosol)
   Genes: psyg:AK825_07035

7. Palmitoyl-Coa Deacylase, EC 3.1.2.2, 3.1.2.22
   H2O + Palmitoyl-CoA => CoA + H+ + Palmitate  (cytosol)
   Genes: non:NOS3756_20210

8. Acetyl-Coa C-Acyltransferase, Putative / 3-Ketoacyl-Coa Thiolase, Putative, EC 2.3.1.16, 2.3.1.9
   Acetyl-CoA + Butyryl-CoA <=> 3-Oxohexanoyl-CoA + CoA  (cytosol)
   Genes: fnf:BSQ88_04235

Genes: psyg:AK825_07035, non:NOS3756_20210, fnf:BSQ88_04235